One subsystem of Path2Models BMID000000141847, a genome-scale metabolic model of Listeria monocytogenes serotype 4b (strain CLIP80459): 55 reactions and 46 genes.
The model assigns no subsystems; reactions are grouped by the KEGG pathway of their KEGG reaction, so a group may be only a fragment of its pathway. Arrows are two-way because the pipeline did not curate directions.

reaction | equation | compartment | EC | gene rule | PMID
protoheme IX farnesyltransferase | H2O + heme b + Farnesyl diphosphate <-> diphosphate(3-) + ferroheme o | intracellular | 2.5.1.- | Lm4b_02078 | -
R07412 | ferroheme o <-> heme a | intracellular | - | Lm4b_02079 | -
R05222 | H(+) + GTP + adenosylcobinamide phosphate(1-) <-> diphosphate(3-) + adenosylcobinamide-GDP | intracellular | 2.7.7.62 | Lm4b_01152 | -
R05223 | H(+) + GMP(3-) + adenosylcobalamin <-> adenosylcobinamide-GDP + alpha-ribazole | intracellular | 2.7.8.26 | Lm4b_01153 | -
R04594 | alpha-ribazole + phosphate <-> alpha-ribazole 5'-phosphate(2-) + H2O | intracellular | 3.1.3.73 | Lm4b_01154 | -
L-glutamate:tRNA(Glu) ligase (AMP-forming) | ATP + L-glutamate + tRNA(Glu) <-> diphosphate(3-) + AMP + L-glutamyl-tRNA(Glu) | intracellular | 6.1.1.17, 6.1.1.24 | Lm4b_00257 | -
L-glutamate-semialdehyde: NADP+ oxidoreductase(L-glutamyl-tRNA(Glu)-forming) | H(+) + NADPH + L-glutamyl-tRNA(Glu) <-> (S)-4-amino-5-oxopentanoic acid zwitterion + NADP(+) + tRNA(Glu) | intracellular | 1.2.1.70 | Lm4b_01568 or MetaCyc_GJF9_2313_MONOMER | -
(S)-4-Amino-5-oxopentanoate 4,5-aminomutase | 5-aminolevulinate <-> (S)-4-amino-5-oxopentanoic acid zwitterion | intracellular | 5.4.3.8 | Lm4b_01564 or Lm4b_01699 or MetaCyc_GJF9_2309_MONOMER or MetaCyc_GJF9_2532_MONOMER | -
R05812 | H(+) + cobalt-precorrin-6A + NADPH <-> NADP(+) + cobalt-dihydro-precorrin 6 | intracellular | 1.3.1.54 | Lm4b_01204 | -
R07774 | CO(2) + S-adenosyl-L-homocysteine + cobalt-precorrin-7 <-> S-adenosyl-L-methionine + cobalt-dihydro-precorrin 6 | intracellular | 2.1.1.- | Lm4b_01199 | -
coproporphyrinogen-III:S-adenosyl-L-methionine oxidoreductase(decarboxylating) | 2 CO(2) + 2 5'-deoxyadenosine + protoporphyrinogen(2-) + 2 L-methionine zwitterion <-> 2 S-adenosyl-L-methionine + coproporphyrinogen III(4-) | intracellular | 1.3.99.22 | Lm4b_01486 or MetaCyc_GJF9_2201_MONOMER | -
S-adenosyl-L-methionine:uroporphyrin-III C-methyltransferase | H(+) + 2 S-adenosyl-L-homocysteine + dihydrosirohydrochlorin <-> 2 S-adenosyl-L-methionine + uroporphyrinogen III(8-) | intracellular | 2.1.1.107 | Lm4b_01205 | -
S-adenosyl-L-methionine:cobalt-factor-II C20-methyltransferase | H(+) + S-adenosyl-L-homocysteine + cobalt-factor III <-> S-adenosyl-L-methionine + cobalt-sirohydrochlorin | intracellular | 2.1.1.151 | Lm4b_01207 | -
R05809 | S-adenosyl-L-homocysteine + cobalt-precorrin 4 <-> S-adenosyl-L-methionine + cobalt-precorrin 3 | intracellular | 2.1.1.131 | Lm4b_01203 | -
cobalt-precorrin-4 methyltransferase | H(+) + S-adenosyl-L-homocysteine + cobalt-precorrin 5 <-> S-adenosyl-L-methionine + cobalt-precorrin 4 | intracellular | 2.1.1.133 | Lm4b_01201 | -
S-adenosyl-L-methionine:precorrin-7 C15-methyltransferase (C-12-decarboxylating) | H(+) + S-adenosyl-L-homocysteine + cobalt-precorrin-8X <-> S-adenosyl-L-methionine + cobalt-precorrin-7 | intracellular | 2.1.1.196 | Lm4b_01200 | -
S-adenosyl-L-methionine:precorrin-4 C20-methyltransferase | H(+) + precorrin-3A(7-) + S-adenosyl-L-homocysteine <-> S-adenosyl-L-methionine + dihydrosirohydrochlorin | intracellular | 2.1.1.130 | Lm4b_01207 | -
S-adenosyl-L-methionine:precorrin-3B C17-methyltransferase | 2 H(+) + precorrin-4(8-) + S-adenosyl-L-homocysteine <-> precorrin-3B(7-) + S-adenosyl-L-methionine | intracellular | 2.1.1.131 | Lm4b_01203 | -
S-adenosyl-L-methionine:precorrin-4 C11 methyltransferase | H(+) + precorrin-5(8-) + S-adenosyl-L-homocysteine <-> precorrin-4(8-) + S-adenosyl-L-methionine | intracellular | 2.1.1.133 | Lm4b_01201 or MetaCyc_GJF9_1792_MONOMER | -
S-adenosyl-L-methionine:cobalt-precorrin-5B (C1)-methyltransferase | 2 H(+) + S-adenosyl-L-homocysteine + cobalt-precorrin-6A <-> S-adenosyl-L-methionine + Cobalt-precorrin 5B | intracellular | 2.1.1.195 | Lm4b_01198 | -
cobalt-precorrin 5A acylhydrolase | H(+) + acetaldehyde + Cobalt-precorrin 5B <-> 2 H(+) + H2O + cobalt-precorrin 5 | intracellular | 3.7.1.12 | Lm4b_01202 | -
S-adenosyl-L-methionine:magnesium-protoporphyrin-IX O-methyltransferase | S-adenosyl-L-homocysteine + magnesium-protoporphyrin IX 13-monomethyl ester <-> S-adenosyl-L-methionine + Mg-protoporphyrin | intracellular | 2.1.1.11 | - | -
Magnesium-protoporphyrin IX chelatase | H2O + ATP + Mg(2+) + Protoporphyrin <-> 3 H(+) + ADP + phosphate + Mg-protoporphyrin | intracellular | 6.6.1.1 | - | -
S-Adenosyl-L-methionine:uroporphyrin-III C-methyltransferase | H(+) + NADH(2-) + sirohydrochlorin <-> NAD(+) + dihydrosirohydrochlorin | intracellular | 1.3.1.76, 2.1.1.107 | Lm4b_01146 | -
sirohydrochlorin cobalt-lyase | H(+) + cobalt-sirohydrochlorin <-> Co(2+) + sirohydrochlorin | intracellular | 4.99.1.3 | Lm4b_01206 | -
S-Adenosyl-L-methionine:uroporphyrin-III C-methyltransferase | H(+) + 2 H(+) + siroheme <-> Fe(2+) + sirohydrochlorin | intracellular | 4.99.1.4 | Lm4b_01146 | -
protoheme ferro-lyase (protoporphyrin-forming) | 2 H(+) + heme b <-> Fe(2+) + Protoporphyrin | intracellular | 4.99.1.1 | Lm4b_02238b | -
protoporphyrinogen-IX:oxygen oxidoreductase | 3 hydrogen peroxide + Protoporphyrin <-> protoporphyrinogen(2-) + 3 dioxygen | intracellular | 1.3.3.4 | Lm4b_00902 or MetaCyc_GJF9_1355_MONOMER | -
Coproporphyrinogen:oxygen oxidoreductase(decarboxylating) | 2 H(+) + dioxygen + coproporphyrinogen III(4-) <-> 2 CO(2) + 2 H2O + protoporphyrinogen(2-) | intracellular | 1.3.3.3 | Lm4b_01486 or MetaCyc_GJF9_2201_MONOMER | -
Uroporphyrinogen-III carboxy-lyase | 4 H(+) + uroporphyrinogen III(8-) <-> 4 CO(2) + coproporphyrinogen III(4-) | intracellular | 4.1.1.37 | Lm4b_02239 or MetaCyc_GJF9_3313_MONOMER | -
Uroporphyrinogen I carboxy-lyase | 4 H(+) + uroporphyrinogen I <-> 4 CO(2) + coproporphyrinogen I | intracellular | 4.1.1.37 | Lm4b_02239 or MetaCyc_GJF9_3313_MONOMER | -
L-threonine-O-3-phosphate carboxy-lyase | H(+) + O-phosphonato-L-threonine(2-) <-> CO(2) + (R)-1-ammoniopropan-2-yl phosphate(1-) | intracellular | 4.1.1.81 | Lm4b_01174 or MetaCyc_GJF9_1760_MONOMER | -
adenosylcobyric acid:(R)-1-aminopropan-2-yl phosphate ligase | H(+) + ADP + adenosylcobinamide phosphate(1-) + phosphate <-> (R)-1-ammoniopropan-2-yl phosphate(1-) + ATP + adenosylcobyrate | intracellular | 6.3.1.10 | Lm4b_01196 | -
R05225 | 4 H(+) + 4 ADP + adenosylcobyrate + 4 L-glutamate + 4 phosphate <-> adenosylcob(III)yrinate a,c-diamide + 4 H2O + 4 ATP + 4 L-glutamine zwitterion | intracellular | 6.3.5.10 | Lm4b_01212 or MetaCyc_GJF9_1803_MONOMER | -
R05224 | 2 H2O + 2 ATP + 2 L-glutamine zwitterion + hydrogenobyrinate <-> 2 H(+) + 2 ADP + 2 L-glutamate + 2 phosphate + hydrogenobyrinate a,c-diamide | intracellular | 6.3.5.9 | Lm4b_01195 or MetaCyc_GJF9_1785_MONOMER | -
cobyrinate:L-glutamine amido-ligase (ADP-forming) | 2 H(+) + 2 ADP + 2 L-glutamate + 2 phosphate + cob(II)yrinic acid a,c diamide(4-) <-> cob(II)yrinate(6-) + 2 H2O + 2 ATP + 2 L-glutamine zwitterion | intracellular | 6.3.5.11 | Lm4b_01195 | -
R05814 | cob(II)yrinate(6-) <-> cobalt-precorrin-8X | intracellular | 5.4.1.2 | Lm4b_01197 | -
adenosylcobyric acid:(R)-1-aminopropan-2-ol ligase (ADP-forming) | H(+) + adenosylcobinamide + ADP + phosphate <-> (2R)-2-hydroxypropylammonium + ATP + adenosylcobyrate | intracellular | 6.3.1.10 | Lm4b_01196 | -
adenosylcobinamide amidohydrolase | H2O + adenosylcobinamide <-> (2R)-2-hydroxypropylammonium + adenosylcobyrate | intracellular | 3.5.1.90 | Lm4b_01196 | -
protoporphyrinogen IX:menaquinone oxidoreductase | Protoporphyrin + 3 Menaquinol <-> protoporphyrinogen(2-) + 3 Menaquinone | intracellular | 1.3.5.3 | Lm4b_00902 | -
magnesium-protoporphyrin-IX 13-monomethyl ester,NADPH:oxygen oxidoreductase (hydroxylating) | H2O + NADP(+) + 131-hydroxy-magnesium-protoporphyrin IX 13-monomethyl ester <-> H(+) + dioxygen + NADPH + magnesium-protoporphyrin IX 13-monomethyl ester | intracellular | 1.14.13.81 | - | -
magnesium-protoporphyrin-IX 13-monomethyl ester,NADPH:oxygen oxidoreductase (hydroxylating) | 2 H2O + NADP(+) + 131-oxo-magnesium-protoporphyrin IX 13-monomethyl ester <-> H(+) + dioxygen + NADPH + 131-hydroxy-magnesium-protoporphyrin IX 13-monomethyl ester | intracellular | 1.14.13.81 | - | -
magnesium-protoporphyrin-IX 13-monomethyl ester,NADPH:oxygen oxidoreductase (hydroxylating) | 2 H2O + NADP(+) + divinyl protochlorophyllide a <-> H(+) + dioxygen + NADPH + 131-oxo-magnesium-protoporphyrin IX 13-monomethyl ester | intracellular | 1.14.13.81 | - | -
Hydroxymethylbilane hydro-lyase(cyclizing) | H2O + uroporphyrinogen III(8-) <-> preuroporphyrinogen(8-) | intracellular | 4.2.1.75 | Lm4b_01205 or Lm4b_01566 | -
porphobilinogen:(4-[2-carboxyethyl]-3-[carboxymethyl]pyrrol-2-yl)methyltransferase (hydrolysing) | H2O + 4 porphobilinogen(1-) <-> 4 NH4(+) + preuroporphyrinogen(8-) | intracellular | 2.5.1.61, 4.2.1.24, 4.3.1.8 | Lm4b_01567 | -
precorrin-6Y:NADP+ oxidoreductase | H(+) + H(+) + precorrin-6A + NADPH <-> NADP(+) + precorrin-6B | intracellular | 1.3.1.54 | Lm4b_01204 | -
Chlorophyllide-a:NADP+ 7,8-oxidoreductase | H(+) + NADPH + monovinyl protochlorophyllide a <-> NADP(+) + chlorophyllide a | intracellular | 1.3.1.33 | - | -
ATP-dependent ferredoxin:protochlorophyllide-a 7,8-oxidoreductase | reduced ferredoxin + 2 ATP + chlorophyllide a <-> oxidized ferredoxin + 2 ADP + 2 phosphate + monovinyl protochlorophyllide a | intracellular | 1.3.7.7 | - | -
chlorophyllide-a:NADP+ oxidoreductase | H(+) + NADPH + divinyl protochlorophyllide a <-> NADP(+) + monovinyl protochlorophyllide a | intracellular | 1.3.1.33, 1.3.1.75 | - | -
5-aminolevulinate hydro-lyase (adding 5-aminolevulinate and cyclizing; porphobilinogen-forming) | H(+) + 2 H2O + porphobilinogen(1-) <-> 2 5-aminolevulinate | intracellular | 4.2.1.24 | Lm4b_01565 or MetaCyc_GJF9_2310_MONOMER | -
Precorrin 8X 11,12-methylmutase | H(+) + precorrin-8X(7-) <-> hydrogenobyrinate | intracellular | 5.4.1.2 | Lm4b_01197 | -
ATP:cob(I)alamin Co-beta-adenosyltransferase | H(+) + ATP + cob(I)alamin <-> triphosphate(4-) + adenosylcobalamin | intracellular | 2.5.1.17 | Lm4b_01186 or MetaCyc_GJF9_1774_MONOMER | -
ATP:L-threonine O-phosphotransferase | H(+) + O-phosphonato-L-threonine(2-) + ADP <-> L-threonine zwitterion + ATP | intracellular | 2.7.1.177 | Lm4b_01175 | -
R05221 | H(+) + ADP + adenosylcobinamide phosphate(1-) <-> ATP + adenosylcobinamide | intracellular | 2.7.1.156 | Lm4b_01152 | -
R06558 | H(+) + GTP + adenosylcobinamide <-> H(+) + GDP(2-) + adenosylcobinamide phosphate(1-) | intracellular | 2.7.1.156 | Lm4b_01152 | -

Genes: Lm4b_01486, MetaCyc_GJF9_2201_MONOMER, Lm4b_02078, Lm4b_02238b, Lm4b_00902, MetaCyc_GJF9_1355_MONOMER, Lm4b_02239, MetaCyc_GJF9_3313_MONOMER, Lm4b_01205, Lm4b_01566, Lm4b_01567, Lm4b_01565, MetaCyc_GJF9_2310_MONOMER, Lm4b_01564, Lm4b_01699, MetaCyc_GJF9_2309_MONOMER, MetaCyc_GJF9_2532_MONOMER, Lm4b_01568, MetaCyc_GJF9_2313_MONOMER, Lm4b_01146, Lm4b_01206, Lm4b_01207, Lm4b_01203, Lm4b_01201, Lm4b_01204, Lm4b_01199, Lm4b_01200, MetaCyc_GJF9_1792_MONOMER, Lm4b_01197, Lm4b_01195, MetaCyc_GJF9_1785_MONOMER, Lm4b_01212, MetaCyc_GJF9_1803_MONOMER, Lm4b_01152, Lm4b_01186, MetaCyc_GJF9_1774_MONOMER, Lm4b_01174, MetaCyc_GJF9_1760_MONOMER, Lm4b_01153, Lm4b_01154, Lm4b_02079, Lm4b_01196, Lm4b_01202, Lm4b_01198, Lm4b_01175, Lm4b_00257

Subsystem: Porphyrin and chlorophyll metabolism